A KEGG organism pathway
Organism: Providencia zhejiangensis (Prokaryotes > Bacteria > Enterobacteria > Providencia)
Projected from a reference pathway through KEGG orthologs, so not all of it need apply to this organism.
Only part of this genome's gene assignments is listed here. (part 1 of 7)

## Reaction sequence 1 (genes listed for only part of it)
1) Acetyl-[acyl-carrier protein] + Malonyl-[acyl-carrier protein] <=> Acetoacetyl-[acp]. Acetyl-[acyl-carrier protein] + Malonyl-[acyl-carrier protein] <=> Acetoacetyl-[acp] + CO2 + Acyl-carrier protein (R04355, EC 2.3.1.179, 2.3.1.41). Catalysed by 3-oxoacyl-[acyl-carrier-protein] synthase I: fabB (ACE2AM_07905); 3-oxoacyl-[acyl-carrier-protein] synthase II: fabF (ACE2AM_08680).
2) Acetoacetyl-[acp] <=> (3R)-3-Hydroxybutanoyl-[acyl-carrier protein]. Reaction R04533.
3) (3R)-3-Hydroxybutanoyl-[acyl-carrier protein] <=> But-2-enoyl-[acyl-carrier protein]. (3R)-3-Hydroxybutanoyl-[acyl-carrier protein] <=> But-2-enoyl-[acyl-carrier protein] + H2O (R04428, EC 4.2.1.59). Catalysed by 3-hydroxyacyl-[acyl-carrier protein] dehydratase / trans-2-decenoyl-[acyl-carrier protein] isomerase: fabA (ACE2AM_13365); 3-hydroxyacyl-[acyl-carrier-protein] dehydratase: fabZ (ACE2AM_14930).
4) But-2-enoyl-[acyl-carrier protein] <=> Butyryl-[acp]. Butyryl-[acp] + NAD+ <=> But-2-enoyl-[acyl-carrier protein] + NADH + H+ (R04429, EC 1.3.1.9). Catalysed by enoyl-[acyl-carrier protein] reductase I: fabI (ACE2AM_11465). Alternatively: Butyryl-[acp] + NADP+ <=> But-2-enoyl-[acyl-carrier protein] + NADPH + H+ (R04430, EC 1.3.1.10). Catalysed by enoyl-[acyl-carrier protein] reductase I: fabI.
5) Butyryl-[acp] + Malonyl-[acyl-carrier protein] <=> 3-Oxohexanoyl-[acp]. Butyryl-[acp] + Malonyl-[acyl-carrier protein] <=> 3-Oxohexanoyl-[acp] + CO2 + Acyl-carrier protein (R04952, EC 2.3.1.179, 2.3.1.41). Catalysed by 3-oxoacyl-[acyl-carrier-protein] synthase I: fabB; 3-oxoacyl-[acyl-carrier-protein] synthase II: fabF.
6) 3-Oxohexanoyl-[acp] <=> (3R)-3-Hydroxyhexanoyl-[acyl-carrier protein]. Reaction R04953.
7) (3R)-3-Hydroxyhexanoyl-[acyl-carrier protein] <=> trans-Hex-2-enoyl-[acp]. (3R)-3-Hydroxyhexanoyl-[acyl-carrier protein] <=> trans-Hex-2-enoyl-[acp] + H2O (R04954, EC 4.2.1.59). Catalysed by 3-hydroxyacyl-[acyl-carrier protein] dehydratase / trans-2-decenoyl-[acyl-carrier protein] isomerase: fabA; 3-hydroxyacyl-[acyl-carrier-protein] dehydratase: fabZ.
8) trans-Hex-2-enoyl-[acp] <=> Hexanoyl-[acp]. Hexanoyl-[acp] + NAD+ <=> trans-Hex-2-enoyl-[acp] + NADH + H+ (R04955, EC 1.3.1.9). Catalysed by enoyl-[acyl-carrier protein] reductase I: fabI. Alternatively: Hexanoyl-[acp] + NADP+ <=> trans-Hex-2-enoyl-[acp] + NADPH + H+ (R04956, EC 1.3.1.10). Catalysed by enoyl-[acyl-carrier protein] reductase I: fabI.
9) Hexanoyl-[acp] + Malonyl-[acyl-carrier protein] <=> 3-Oxooctanoyl-[acp]. Hexanoyl-[acp] + Malonyl-[acyl-carrier protein] <=> 3-Oxooctanoyl-[acp] + CO2 + Acyl-carrier protein (R04957, EC 2.3.1.179, 2.3.1.41). Catalysed by 3-oxoacyl-[acyl-carrier-protein] synthase I: fabB; 3-oxoacyl-[acyl-carrier-protein] synthase II: fabF.
10) 3-Oxooctanoyl-[acp] <=> (3R)-3-Hydroxyoctanoyl-[acyl-carrier protein]. Reaction R04536.
11) (3R)-3-Hydroxyoctanoyl-[acyl-carrier protein] <=> trans-Oct-2-enoyl-[acp]. (3R)-3-Hydroxyoctanoyl-[acyl-carrier protein] <=> trans-Oct-2-enoyl-[acp] + H2O (R04537, EC 4.2.1.59). Catalysed by 3-hydroxyacyl-[acyl-carrier protein] dehydratase / trans-2-decenoyl-[acyl-carrier protein] isomerase: fabA; 3-hydroxyacyl-[acyl-carrier-protein] dehydratase: fabZ.
12) trans-Oct-2-enoyl-[acp] <=> Octanoyl-[acp]. Octanoyl-[acp] + NAD+ <=> trans-Oct-2-enoyl-[acp] + NADH + H+ (R04958, EC 1.3.1.9). Catalysed by enoyl-[acyl-carrier protein] reductase I: fabI. Alternatively: Octanoyl-[acp] + NADP+ <=> trans-Oct-2-enoyl-[acp] + NADPH + H+ (R04959, EC 1.3.1.10). Catalysed by enoyl-[acyl-carrier protein] reductase I: fabI.
13) Octanoyl-[acp] + Malonyl-[acyl-carrier protein] <=> 3-Oxodecanoyl-[acp]. Octanoyl-[acp] + Malonyl-[acyl-carrier protein] <=> 3-Oxodecanoyl-[acp] + CO2 + Acyl-carrier protein (R04960, EC 2.3.1.179, 2.3.1.41). Catalysed by 3-oxoacyl-[acyl-carrier-protein] synthase I: fabB; 3-oxoacyl-[acyl-carrier-protein] synthase II: fabF.
14) 3-Oxodecanoyl-[acp] <=> (3R)-3-Hydroxydecanoyl-[acyl-carrier protein]. Reaction R04534.
15) (3R)-3-Hydroxydecanoyl-[acyl-carrier protein] <=> trans-Dec-2-enoyl-[acp]. (3R)-3-Hydroxydecanoyl-[acyl-carrier protein] <=> trans-Dec-2-enoyl-[acp] + H2O (R04535, EC 4.2.1.59). Catalysed by 3-hydroxyacyl-[acyl-carrier protein] dehydratase / trans-2-decenoyl-[acyl-carrier protein] isomerase: fabA; 3-hydroxyacyl-[acyl-carrier-protein] dehydratase: fabZ.
16) trans-Dec-2-enoyl-[acp] <=> Decanoyl-[acp]. Decanoyl-[acp] + NAD+ <=> trans-Dec-2-enoyl-[acp] + NADH + H+ (R04961, EC 1.3.1.9). Catalysed by enoyl-[acyl-carrier protein] reductase I: fabI. Alternatively: Decanoyl-[acp] + NADP+ <=> trans-Dec-2-enoyl-[acp] + NADPH + H+ (R04962, EC 1.3.1.10). Catalysed by enoyl-[acyl-carrier protein] reductase I: fabI.
17) Decanoyl-[acp] + Malonyl-[acyl-carrier protein] <=> 3-Oxododecanoyl-[acp]. Decanoyl-[acp] + Malonyl-[acyl-carrier protein] <=> 3-Oxododecanoyl-[acp] + CO2 + Acyl-carrier protein (R04963, EC 2.3.1.179, 2.3.1.41). Catalysed by 3-oxoacyl-[acyl-carrier-protein] synthase I: fabB; 3-oxoacyl-[acyl-carrier-protein] synthase II: fabF.
18) 3-Oxododecanoyl-[acp] <=> (3R)-3-Hydroxydodecanoyl-[acyl-carrier protein]. Reaction R04964.
19) (3R)-3-Hydroxydodecanoyl-[acyl-carrier protein] <=> trans-Dodec-2-enoyl-[acp]. (3R)-3-Hydroxydodecanoyl-[acyl-carrier protein] <=> trans-Dodec-2-enoyl-[acp] + H2O (R04965, EC 4.2.1.59). Catalysed by 3-hydroxyacyl-[acyl-carrier protein] dehydratase / trans-2-decenoyl-[acyl-carrier protein] isomerase: fabA; 3-hydroxyacyl-[acyl-carrier-protein] dehydratase: fabZ.
20) trans-Dodec-2-enoyl-[acp] <=> Dodecanoyl-[acyl-carrier protein]. Dodecanoyl-[acyl-carrier protein] + NAD+ <=> trans-Dodec-2-enoyl-[acp] + NADH + H+ (R04724, EC 1.3.1.9). Catalysed by enoyl-[acyl-carrier protein] reductase I: fabI. Alternatively: Dodecanoyl-[acyl-carrier protein] + NADP+ <=> trans-Dodec-2-enoyl-[acp] + NADPH + H+ (R04725, EC 1.3.1.10). Catalysed by enoyl-[acyl-carrier protein] reductase I: fabI.
21) Dodecanoyl-[acyl-carrier protein] + Malonyl-[acyl-carrier protein] <=> 3-Oxotetradecanoyl-[acp]. Dodecanoyl-[acyl-carrier protein] + Malonyl-[acyl-carrier protein] <=> 3-Oxotetradecanoyl-[acp] + CO2 + Acyl-carrier protein (R04726, EC 2.3.1.179, 2.3.1.41). Catalysed by 3-oxoacyl-[acyl-carrier-protein] synthase I: fabB; 3-oxoacyl-[acyl-carrier-protein] synthase II: fabF.
22) 3-Oxotetradecanoyl-[acp] <=> (3R)-3-Hydroxytetradecanoyl-[acyl-carrier protein]. Reaction R04566.
23) (3R)-3-Hydroxytetradecanoyl-[acyl-carrier protein] <=> trans-Tetradec-2-enoyl-[acp]. (3R)-3-Hydroxytetradecanoyl-[acyl-carrier protein] <=> trans-Tetradec-2-enoyl-[acp] + H2O (R04568, EC 4.2.1.59). Catalysed by 3-hydroxyacyl-[acyl-carrier protein] dehydratase / trans-2-decenoyl-[acyl-carrier protein] isomerase: fabA; 3-hydroxyacyl-[acyl-carrier-protein] dehydratase: fabZ.
24) trans-Tetradec-2-enoyl-[acp] <=> Tetradecanoyl-[acp]. Tetradecanoyl-[acp] + NAD+ <=> trans-Tetradec-2-enoyl-[acp] + NADH + H+ (R04966, EC 1.3.1.9). Catalysed by enoyl-[acyl-carrier protein] reductase I: fabI. Alternatively: Tetradecanoyl-[acp] + NADP+ <=> trans-Tetradec-2-enoyl-[acp] + NADPH + H+ (R04967, EC 1.3.1.10). Catalysed by enoyl-[acyl-carrier protein] reductase I: fabI.
25) Tetradecanoyl-[acp] + Malonyl-[acyl-carrier protein] <=> 3-Oxohexadecanoyl-[acp]. Tetradecanoyl-[acp] + Malonyl-[acyl-carrier protein] <=> 3-Oxohexadecanoyl-[acp] + CO2 + Acyl-carrier protein (R04968, EC 2.3.1.179, 2.3.1.41). Catalysed by 3-oxoacyl-[acyl-carrier-protein] synthase I: fabB; 3-oxoacyl-[acyl-carrier-protein] synthase II: fabF.
26) 3-Oxohexadecanoyl-[acp] <=> (3R)-3-Hydroxypalmitoyl-[acyl-carrier protein]. Reaction R04543.
27) (3R)-3-Hydroxypalmitoyl-[acyl-carrier protein] <=> trans-Hexadec-2-enoyl-[acp]. (3R)-3-Hydroxypalmitoyl-[acyl-carrier protein] <=> trans-Hexadec-2-enoyl-[acp] + H2O (R04544, EC 4.2.1.59). Catalysed by 3-hydroxyacyl-[acyl-carrier protein] dehydratase / trans-2-decenoyl-[acyl-carrier protein] isomerase: fabA; 3-hydroxyacyl-[acyl-carrier-protein] dehydratase: fabZ.
28) trans-Hexadec-2-enoyl-[acp] <=> Hexadecanoyl-[acp]. Hexadecanoyl-[acp] + NAD+ <=> trans-Hexadec-2-enoyl-[acp] + NADH + H+ (R04969, EC 1.3.1.9). Catalysed by enoyl-[acyl-carrier protein] reductase I: fabI. Alternatively: Hexadecanoyl-[acp] + NADP+ <=> trans-Hexadec-2-enoyl-[acp] + NADPH + H+ (R04970, EC 1.3.1.10). Catalysed by enoyl-[acyl-carrier protein] reductase I: fabI.

## Reaction sequence 2 (genes listed for only part of it)
1) Palmitoyl-CoA <=> trans-Hexadec-2-enoyl-CoA. Palmitoyl-CoA + FAD <=> trans-Hexadec-2-enoyl-CoA + FADH2 (R01279, EC 1.3.99.-). Catalysed by acyl-CoA dehydrogenase: fadE (ACE2AM_04665).
2) trans-Hexadec-2-enoyl-CoA <=> (S)-3-Hydroxyhexadecanoyl-CoA. (S)-3-Hydroxyhexadecanoyl-CoA <=> trans-Hexadec-2-enoyl-CoA + H2O (R04738, EC 4.2.1.17). Catalysed by enoyl-CoA hydratase: paaF (ACE2AM_00790); 3-hydroxyacyl-CoA dehydrogenase / enoyl-CoA hydratase / 3-hydroxybutyryl-CoA epimerase: fadJ (ACE2AM_07825); 3-hydroxyacyl-CoA dehydrogenase / enoyl-CoA hydratase / 3-hydroxybutyryl-CoA epimerase / enoyl-CoA isomerase: fadB (ACE2AM_02775).
3) (S)-3-Hydroxyhexadecanoyl-CoA <=> 3-Oxopalmitoyl-CoA. (S)-3-Hydroxyhexadecanoyl-CoA + NAD+ <=> 3-Oxopalmitoyl-CoA + NADH + H+ (R04737, EC 1.1.1.35). Catalysed by 3-hydroxyacyl-CoA dehydrogenase / enoyl-CoA hydratase / 3-hydroxybutyryl-CoA epimerase: fadJ; 3-hydroxyacyl-CoA dehydrogenase / enoyl-CoA hydratase / 3-hydroxybutyryl-CoA epimerase / enoyl-CoA isomerase: fadB.
4) 3-Oxopalmitoyl-CoA <=> Tetradecanoyl-CoA + Acetyl-CoA. Tetradecanoyl-CoA + Acetyl-CoA <=> CoA + 3-Oxopalmitoyl-CoA (R03991, EC 2.3.1.16). Catalysed by acetyl-CoA acyltransferase: fadA (ACE2AM_02770), fadI (ACE2AM_07820).
5) Tetradecanoyl-CoA <=> trans-Tetradec-2-enoyl-CoA. Tetradecanoyl-CoA + FAD <=> trans-Tetradec-2-enoyl-CoA + FADH2 (R03990, EC 1.3.99.-). Catalysed by acyl-CoA dehydrogenase: fadE.
6) trans-Tetradec-2-enoyl-CoA <=> (S)-3-Hydroxytetradecanoyl-CoA. (S)-3-Hydroxytetradecanoyl-CoA <=> trans-Tetradec-2-enoyl-CoA + H2O (R04740, EC 4.2.1.17). Catalysed by enoyl-CoA hydratase: paaF; 3-hydroxyacyl-CoA dehydrogenase / enoyl-CoA hydratase / 3-hydroxybutyryl-CoA epimerase: fadJ; 3-hydroxyacyl-CoA dehydrogenase / enoyl-CoA hydratase / 3-hydroxybutyryl-CoA epimerase / enoyl-CoA isomerase: fadB.
7) (S)-3-Hydroxytetradecanoyl-CoA <=> 3-Oxotetradecanoyl-CoA. (S)-3-Hydroxytetradecanoyl-CoA + NAD+ <=> 3-Oxotetradecanoyl-CoA + NADH (R04739, EC 1.1.1.35). Catalysed by 3-hydroxyacyl-CoA dehydrogenase / enoyl-CoA hydratase / 3-hydroxybutyryl-CoA epimerase: fadJ; 3-hydroxyacyl-CoA dehydrogenase / enoyl-CoA hydratase / 3-hydroxybutyryl-CoA epimerase / enoyl-CoA isomerase: fadB.
8) 3-Oxotetradecanoyl-CoA <=> Lauroyl-CoA + Acetyl-CoA. Lauroyl-CoA + Acetyl-CoA <=> CoA + 3-Oxotetradecanoyl-CoA (R03858, EC 2.3.1.16). Catalysed by acetyl-CoA acyltransferase: fadA, fadI.
9) Lauroyl-CoA <=> 2-trans-Dodecenoyl-CoA. Lauroyl-CoA + FAD <=> 2-trans-Dodecenoyl-CoA + FADH2 (R03857, EC 1.3.99.-). Catalysed by acyl-CoA dehydrogenase: fadE.
10) 2-trans-Dodecenoyl-CoA <=> (S)-3-Hydroxydodecanoyl-CoA. (S)-3-Hydroxydodecanoyl-CoA <=> 2-trans-Dodecenoyl-CoA + H2O (R04170, EC 4.2.1.17). Catalysed by enoyl-CoA hydratase: paaF; 3-hydroxyacyl-CoA dehydrogenase / enoyl-CoA hydratase / 3-hydroxybutyryl-CoA epimerase: fadJ; 3-hydroxyacyl-CoA dehydrogenase / enoyl-CoA hydratase / 3-hydroxybutyryl-CoA epimerase / enoyl-CoA isomerase: fadB.
11) (S)-3-Hydroxydodecanoyl-CoA <=> 3-Oxododecanoyl-CoA. (S)-3-Hydroxydodecanoyl-CoA + NAD+ <=> 3-Oxododecanoyl-CoA + NADH + H+ (R04741, EC 1.1.1.35). Catalysed by 3-hydroxyacyl-CoA dehydrogenase / enoyl-CoA hydratase / 3-hydroxybutyryl-CoA epimerase: fadJ; 3-hydroxyacyl-CoA dehydrogenase / enoyl-CoA hydratase / 3-hydroxybutyryl-CoA epimerase / enoyl-CoA isomerase: fadB.
12) 3-Oxododecanoyl-CoA <=> Decanoyl-CoA + Acetyl-CoA. Decanoyl-CoA + Acetyl-CoA <=> CoA + 3-Oxododecanoyl-CoA (R04742, EC 2.3.1.16). Catalysed by acetyl-CoA acyltransferase: fadA, fadI.
13) Decanoyl-CoA <=> trans-Dec-2-enoyl-CoA. Decanoyl-CoA + FAD <=> trans-Dec-2-enoyl-CoA + FADH2 (R04754, EC 1.3.99.-). Catalysed by acyl-CoA dehydrogenase: fadE.
14) trans-Dec-2-enoyl-CoA <=> (S)-Hydroxydecanoyl-CoA. (S)-Hydroxydecanoyl-CoA <=> trans-Dec-2-enoyl-CoA + H2O (R04744, EC 4.2.1.17). Catalysed by enoyl-CoA hydratase: paaF; 3-hydroxyacyl-CoA dehydrogenase / enoyl-CoA hydratase / 3-hydroxybutyryl-CoA epimerase: fadJ; 3-hydroxyacyl-CoA dehydrogenase / enoyl-CoA hydratase / 3-hydroxybutyryl-CoA epimerase / enoyl-CoA isomerase: fadB.
15) (S)-Hydroxydecanoyl-CoA <=> 3-Oxodecanoyl-CoA. Reaction R04743.
16) 3-Oxodecanoyl-CoA <=> Octanoyl-CoA + Acetyl-CoA. Octanoyl-CoA + Acetyl-CoA <=> CoA + 3-Oxodecanoyl-CoA (R03778, EC 2.3.1.16). Catalysed by acetyl-CoA acyltransferase: fadA, fadI.
17) Octanoyl-CoA <=> trans-Oct-2-enoyl-CoA. Octanoyl-CoA + FAD <=> trans-Oct-2-enoyl-CoA + FADH2 (R03777, EC 1.3.99.-). Catalysed by acyl-CoA dehydrogenase: fadE.
18) trans-Oct-2-enoyl-CoA <=> (S)-3-Hydroxyoctanoyl-CoA. (S)-3-Hydroxyoctanoyl-CoA <=> trans-Oct-2-enoyl-CoA + H2O (R04746, EC 4.2.1.17). Catalysed by enoyl-CoA hydratase: paaF; 3-hydroxyacyl-CoA dehydrogenase / enoyl-CoA hydratase / 3-hydroxybutyryl-CoA epimerase: fadJ; 3-hydroxyacyl-CoA dehydrogenase / enoyl-CoA hydratase / 3-hydroxybutyryl-CoA epimerase / enoyl-CoA isomerase: fadB.
19) (S)-3-Hydroxyoctanoyl-CoA <=> 3-Oxooctanoyl-CoA. (S)-3-Hydroxyoctanoyl-CoA + NAD+ <=> 3-Oxooctanoyl-CoA + NADH + H+ (R04745, EC 1.1.1.35). Catalysed by 3-hydroxyacyl-CoA dehydrogenase / enoyl-CoA hydratase / 3-hydroxybutyryl-CoA epimerase: fadJ; 3-hydroxyacyl-CoA dehydrogenase / enoyl-CoA hydratase / 3-hydroxybutyryl-CoA epimerase / enoyl-CoA isomerase: fadB.
20) 3-Oxooctanoyl-CoA <=> Hexanoyl-CoA + Acetyl-CoA. Hexanoyl-CoA + Acetyl-CoA <=> CoA + 3-Oxooctanoyl-CoA (R04747, EC 2.3.1.16). Catalysed by acetyl-CoA acyltransferase: fadA, fadI.
21) Hexanoyl-CoA <=> trans-Hex-2-enoyl-CoA. Hexanoyl-CoA + FAD <=> trans-Hex-2-enoyl-CoA + FADH2 (R04751, EC 1.3.99.-). Catalysed by acyl-CoA dehydrogenase: fadE.
22) trans-Hex-2-enoyl-CoA <=> (S)-Hydroxyhexanoyl-CoA. (S)-Hydroxyhexanoyl-CoA <=> trans-Hex-2-enoyl-CoA + H2O (R04749, EC 4.2.1.17). Catalysed by enoyl-CoA hydratase: paaF; 3-hydroxyacyl-CoA dehydrogenase / enoyl-CoA hydratase / 3-hydroxybutyryl-CoA epimerase: fadJ; 3-hydroxyacyl-CoA dehydrogenase / enoyl-CoA hydratase / 3-hydroxybutyryl-CoA epimerase / enoyl-CoA isomerase: fadB.
23) (S)-Hydroxyhexanoyl-CoA <=> 3-Oxohexanoyl-CoA. (S)-Hydroxyhexanoyl-CoA + NAD+ <=> 3-Oxohexanoyl-CoA + NADH + H+ (R04748, EC 1.1.1.35). Catalysed by 3-hydroxyacyl-CoA dehydrogenase / enoyl-CoA hydratase / 3-hydroxybutyryl-CoA epimerase: fadJ; 3-hydroxyacyl-CoA dehydrogenase / enoyl-CoA hydratase / 3-hydroxybutyryl-CoA epimerase / enoyl-CoA isomerase: fadB.
24) 3-Oxohexanoyl-CoA <=> Butanoyl-CoA + Acetyl-CoA. Acetyl-CoA + Butanoyl-CoA <=> CoA + 3-Oxohexanoyl-CoA (R01177, EC 2.3.1.16). Catalysed by acetyl-CoA acyltransferase: fadA, fadI.
25) Butanoyl-CoA <=> Crotonoyl-CoA. Butanoyl-CoA + FAD <=> FADH2 + Crotonoyl-CoA (R01175, EC 1.3.99.-). Catalysed by acyl-CoA dehydrogenase: fadE.
26) Crotonoyl-CoA <=> (S)-3-Hydroxybutanoyl-CoA. (S)-3-Hydroxybutanoyl-CoA <=> Crotonoyl-CoA + H2O (R03026, EC 4.2.1.17). Catalysed by enoyl-CoA hydratase: paaF; 3-hydroxyacyl-CoA dehydrogenase / enoyl-CoA hydratase / 3-hydroxybutyryl-CoA epimerase: fadJ; 3-hydroxyacyl-CoA dehydrogenase / enoyl-CoA hydratase / 3-hydroxybutyryl-CoA epimerase / enoyl-CoA isomerase: fadB.
27) (S)-3-Hydroxybutanoyl-CoA <=> Acetoacetyl-CoA. (S)-3-Hydroxybutanoyl-CoA + NAD+ <=> Acetoacetyl-CoA + NADH + H+ (R01975, EC 1.1.1.35). Catalysed by 3-hydroxyacyl-CoA dehydrogenase / enoyl-CoA hydratase / 3-hydroxybutyryl-CoA epimerase: fadJ; 3-hydroxyacyl-CoA dehydrogenase / enoyl-CoA hydratase / 3-hydroxybutyryl-CoA epimerase / enoyl-CoA isomerase: fadB.
28) Acetoacetyl-CoA <=> Acetyl-CoA. 2 Acetyl-CoA <=> CoA + Acetoacetyl-CoA (R00238, EC 2.3.1.16). Catalysed by acetyl-CoA acyltransferase: fadA, fadI.

## Reaction sequence 3 (genes listed for only part of it)
1) GTP <=> Formamidopyrimidine nucleoside triphosphate. GTP + H2O <=> Formamidopyrimidine nucleoside triphosphate (R00428, EC 3.5.4.16). Catalysed by GTP cyclohydrolase IA: folE (ACE2AM_14010).
2) Formamidopyrimidine nucleoside triphosphate <=> 2,5-Diaminopyrimidine nucleoside triphosphate. Formamidopyrimidine nucleoside triphosphate + H2O <=> 2,5-Diaminopyrimidine nucleoside triphosphate + Formate (R05046, EC 3.5.4.16). Catalysed by GTP cyclohydrolase IA: folE.
3) 2,5-Diaminopyrimidine nucleoside triphosphate <=> 2,5-Diamino-6-(5'-triphosphoryl-3',4'-trihydroxy-2'-oxopentyl)-amino-4-oxopyrimidine (R05048, EC 3.5.4.16). Catalysed by GTP cyclohydrolase IA: folE.
4) 2,5-Diamino-6-(5'-triphosphoryl-3',4'-trihydroxy-2'-oxopentyl)-amino-4-oxopyrimidine <=> 7,8-Dihydroneopterin 3'-triphosphate. 7,8-Dihydroneopterin 3'-triphosphate + H2O <=> 2,5-Diamino-6-(5'-triphosphoryl-3',4'-trihydroxy-2'-oxopentyl)-amino-4-oxopyrimidine (R04639, EC 3.5.4.16). Catalysed by GTP cyclohydrolase IA: folE.
5) 7,8-Dihydroneopterin 3'-triphosphate <=> Dihydroneopterin phosphate. 7,8-Dihydroneopterin 3'-triphosphate + H2O <=> Dihydroneopterin phosphate + Diphosphate (R04638, EC 3.6.1.67). Catalysed by dihydroneopterin triphosphate diphosphatase: nudB (ACE2AM_10890).
6) Dihydroneopterin phosphate <=> 7,8-Dihydroneopterin. Reaction R04621.
- Alternative to steps 5-6: 7,8-Dihydroneopterin 3'-triphosphate <=> 7,8-Dihydroneopterin. 7,8-Dihydroneopterin 3'-triphosphate + 3 H2O <=> 7,8-Dihydroneopterin + 3 Orthophosphate (R04620, EC 3.1.3.1). Catalysed by alkaline phosphatase: phoA (ACE2AM_02980).
7) 7,8-Dihydroneopterin <=> 6-(Hydroxymethyl)-7,8-dihydropterin. 7,8-Dihydroneopterin <=> Glycolaldehyde + 6-(Hydroxymethyl)-7,8-dihydropterin (R03504, EC 4.1.2.25). Catalysed by 7,8-dihydroneopterin aldolase/epimerase/oxygenase: folB (ACE2AM_15740).
8) 6-(Hydroxymethyl)-7,8-dihydropterin <=> 6-Hydroxymethyl-7,8-dihydropterin diphosphate. ATP + 6-(Hydroxymethyl)-7,8-dihydropterin <=> AMP + 6-Hydroxymethyl-7,8-dihydropterin diphosphate (R03503, EC 2.7.6.3). Catalysed by 2-amino-4-hydroxy-6-hydroxymethyldihydropteridine diphosphokinase: folK (ACE2AM_05530).
9) From the product of step 7: 6-(Hydroxymethyl)-7,8-dihydropterin <=> Dihydropteroate. 6-(Hydroxymethyl)-7,8-dihydropterin + 4-Aminobenzoate <=> Dihydropteroate + H2O (R03066, EC 2.5.1.15). Catalysed by dihydropteroate synthase: folP (ACE2AM_17595); dihydropteroate synthase type 2: sul2 (ACE2AM_19335).
10) From the product of step 8: 6-Hydroxymethyl-7,8-dihydropterin diphosphate <=> Dihydropteroate. 6-Hydroxymethyl-7,8-dihydropterin diphosphate + 4-Aminobenzoate <=> Diphosphate + Dihydropteroate (R03067, EC 2.5.1.15). Catalysed by dihydropteroate synthase: folP; dihydropteroate synthase type 2: sul2.
11) Dihydropteroate <=> Dihydrofolate. ATP + Dihydropteroate + L-Glutamate <=> ADP + Orthophosphate + Dihydrofolate (R02237, EC 6.3.2.12, 6.3.2.17). Catalysed by dihydrofolate synthase / folylpolyglutamate synthase: folC (ACE2AM_07980).
12) Dihydrofolate <=> Tetrahydrofolate. Tetrahydrofolate + NAD+ <=> Dihydrofolate + NADH + H+ (R00936, EC 1.5.1.3). Catalysed by dihydrofolate reductase: folA (ACE2AM_15635); dihydrofolate reductase (trimethoprim resistance protein): dfrA1 (ACE2AM_19465). Alternatively: Tetrahydrofolate + NADP+ <=> Dihydrofolate + NADPH + H+ (R00939, EC 1.5.1.3). Catalysed by dihydrofolate reductase: folA; dihydrofolate reductase (trimethoprim resistance protein): dfrA1.

## Reaction sequence 4
1) Acetyl-CoA + Oxaloacetate <=> Citrate. Citrate + CoA <=> Acetyl-CoA + H2O + Oxaloacetate (R00351, EC 2.3.3.5). Catalysed by 2-methylcitrate synthase: prpC (ACE2AM_06805).
2) Citrate <=> Isocitrate. Citrate <=> cis-Aconitate + H2O (R01325, EC 4.2.1.3). Catalysed by aconitate hydratase 2 / 2-methylisocitrate dehydratase: acnB (ACE2AM_06550); aconitate hydratase A / 2-methylisocitrate dehydratase: acnA (ACE2AM_09760). Then: Isocitrate <=> cis-Aconitate + H2O (R01900, EC 4.2.1.3). Catalysed by aconitate hydratase 2 / 2-methylisocitrate dehydratase: acnB; aconitate hydratase A / 2-methylisocitrate dehydratase: acnA. Alternatively: Citrate <=> Isocitrate (R01324, EC 4.2.1.3). Catalysed by aconitate hydratase 2 / 2-methylisocitrate dehydratase: acnB; aconitate hydratase A / 2-methylisocitrate dehydratase: acnA.
3) Isocitrate <=> 2-Oxoglutarate. Isocitrate + NADP+ <=> Oxalosuccinate + NADPH + H+ (R01899, EC 1.1.1.42). Catalysed by isocitrate dehydrogenase: icd (ACE2AM_08835). Then: Oxalosuccinate <=> 2-Oxoglutarate + CO2 (R00268, EC 1.1.1.42). Catalysed by isocitrate dehydrogenase: icd. Alternatively: Isocitrate + NADP+ <=> 2-Oxoglutarate + CO2 + NADPH + H+ (R00267, EC 1.1.1.42). Catalysed by isocitrate dehydrogenase: icd.
4) 2-Oxoglutarate + Enzyme N6-(lipoyl)lysine => [Dihydrolipoyllysine-residue succinyltransferase] S-succinyldihydrolipoyllysine. 2-Oxoglutarate + Thiamin diphosphate <=> 3-Carboxy-1-hydroxypropyl-ThPP + CO2 (R00621, EC 1.2.4.2). Catalysed by 2-oxoglutarate dehydrogenase E1 component: sucA (ACE2AM_14365). Then: 3-Carboxy-1-hydroxypropyl-ThPP + Enzyme N6-(lipoyl)lysine <=> [Dihydrolipoyllysine-residue succinyltransferase] S-succinyldihydrolipoyllysine + Thiamin diphosphate (R03316, EC 1.2.4.2). Catalysed by 2-oxoglutarate dehydrogenase E1 component: sucA. Alternatively: 2-Oxoglutarate + Enzyme N6-(lipoyl)lysine <=> [Dihydrolipoyllysine-residue succinyltransferase] S-succinyldihydrolipoyllysine + CO2 (R01700, EC 1.2.4.2). Catalysed by 2-oxoglutarate dehydrogenase E1 component: sucA.
5) [Dihydrolipoyllysine-residue succinyltransferase] S-succinyldihydrolipoyllysine => Succinyl-CoA + Enzyme N6-(dihydrolipoyl)lysine. Succinyl-CoA + Enzyme N6-(dihydrolipoyl)lysine <=> CoA + [Dihydrolipoyllysine-residue succinyltransferase] S-succinyldihydrolipoyllysine (R02570, EC 2.3.1.61). Catalysed by 2-oxoglutarate dehydrogenase E2 component (dihydrolipoamide succinyltransferase): odhB (ACE2AM_14360).
6) Enzyme N6-(dihydrolipoyl)lysine <=> Enzyme N6-(lipoyl)lysine. Enzyme N6-(dihydrolipoyl)lysine + NAD+ <=> Enzyme N6-(lipoyl)lysine + NADH + H+ (R07618, EC 1.8.1.4). Catalysed by dihydrolipoyl dehydrogenase: lpdA (ACE2AM_06540).
7) Succinyl-CoA <=> Succinate. ATP + Succinate + CoA <=> ADP + Orthophosphate + Succinyl-CoA (R00405, EC 6.2.1.5). Catalysed by succinyl-CoA synthetase alpha subunit: sucD (ACE2AM_14350); succinyl-CoA synthetase beta subunit: sucC (ACE2AM_14355).
8) Succinate <=> Fumarate. Quinone + Succinate <=> Hydroquinone + Fumarate (R02164, EC 1.3.5.1). Catalysed by succinate dehydrogenase flavoprotein subunit: sdhA (ACE2AM_14375); succinate dehydrogenase cytochrome b subunit: sdhC (ACE2AM_14385); succinate dehydrogenase membrane anchor subunit: sdhD (ACE2AM_14380); succinate dehydrogenase flavoprotein subunit: frdA (ACE2AM_16685); succinate dehydrogenase iron-sulfur subunit: ACE2AM_16690; succinate dehydrogenase subunit C: frdC (ACE2AM_16695); succinate dehydrogenase subunit D: frdD (ACE2AM_16700).
9) Fumarate <=> (S)-Malate. (S)-Malate <=> Fumarate + H2O (R01082, EC 4.2.1.2). Catalysed by fumarate hydratase, class II: fumC (ACE2AM_09880).
10) (S)-Malate <=> Oxaloacetate. (S)-Malate + NAD+ <=> Oxaloacetate + NADH + H+ (R00342, EC 1.1.1.37). Catalysed by malate dehydrogenase: mdh (ACE2AM_17660). Alternatively: (S)-Malate + Quinone <=> Oxaloacetate + Hydroquinone (R00361, EC 1.1.5.4). Catalysed by malate dehydrogenase (quinone): mqo (ACE2AM_17745).

## Reaction sequence 5
1) beta-D-Glucose 6-phosphate <=> D-Glucono-1,5-lactone 6-phosphate. beta-D-Glucose 6-phosphate + NADP+ <=> D-Glucono-1,5-lactone 6-phosphate + NADPH + H+ (R02736, EC 1.1.1.363, 1.1.1.49). Catalysed by glucose-6-phosphate 1-dehydrogenase: zwf (ACE2AM_00875), zwf (ACE2AM_10795). Alternatively: beta-D-Glucose 6-phosphate + NAD+ <=> D-Glucono-1,5-lactone 6-phosphate + NADH + H+ (R10907, EC 1.1.1.363). Catalysed by glucose-6-phosphate 1-dehydrogenase: zwf.
2) D-Glucono-1,5-lactone 6-phosphate <=> 6-Phospho-D-gluconate. D-Glucono-1,5-lactone 6-phosphate + H2O <=> 6-Phospho-D-gluconate (R02035, EC 3.1.1.31). Catalysed by 6-phosphogluconolactonase: ACE2AM_05185.
3) 6-Phospho-D-gluconate <=> D-Ribulose 5-phosphate. 6-Phospho-D-gluconate + NADP+ <=> D-Ribulose 5-phosphate + CO2 + NADPH + H+ (R01528, EC 1.1.1.44). Catalysed by 6-phosphogluconate dehydrogenase: gnd (ACE2AM_00880), gndA (ACE2AM_13895). Alternatively: 6-Phospho-D-gluconate + NAD+ <=> D-Ribulose 5-phosphate + CO2 + NADH + H+ (R10221, EC 1.1.1.343). Catalysed by 6-phosphogluconate dehydrogenase: gnd, gndA.
4) D-Ribulose 5-phosphate <=> D-Xylulose 5-phosphate (R01529, EC 5.1.3.1). Catalysed by ribulose-phosphate 3-epimerase: rpe (ACE2AM_00370).
5) From the product of step 3: D-Ribulose 5-phosphate <=> D-Ribose 5-phosphate. D-Ribose 5-phosphate <=> D-Ribulose 5-phosphate (R01056, EC 5.3.1.6). Catalysed by ribose 5-phosphate isomerase A: rpiA (ACE2AM_06620).
6) D-Ribose 5-phosphate + D-Xylulose 5-phosphate <=> Sedoheptulose 7-phosphate + D-Glyceraldehyde 3-phosphate. Sedoheptulose 7-phosphate + D-Glyceraldehyde 3-phosphate <=> D-Ribose 5-phosphate + D-Xylulose 5-phosphate (R01641, EC 2.2.1.1). Catalysed by transketolase: tkt (ACE2AM_03855).
7) Sedoheptulose 7-phosphate + D-Glyceraldehyde 3-phosphate <=> D-Erythrose 4-phosphate + D-Fructose 6-phosphate (R08575, EC 2.2.1.2). Catalysed by transaldolase: tal (ACE2AM_03250).
8) D-Erythrose 4-phosphate + D-Xylulose 5-phosphate <=> D-Fructose 6-phosphate + D-Glyceraldehyde 3-phosphate. D-Fructose 6-phosphate + D-Glyceraldehyde 3-phosphate <=> D-Erythrose 4-phosphate + D-Xylulose 5-phosphate (R01067, EC 2.2.1.1). Catalysed by transketolase: tkt.
9) D-Fructose 6-phosphate <=> alpha-D-Glucose 6-phosphate. alpha-D-Glucose 6-phosphate <=> D-Fructose 6-phosphate (R13199, EC 5.3.1.9). Catalysed by glucose-6-phosphate isomerase: pgi (ACE2AM_01980).
10) alpha-D-Glucose 6-phosphate <=> beta-D-Glucose 6-phosphate (R02739, EC 5.1.3.15, 5.3.1.9). Catalysed by glucose-6-phosphate 1-epimerase: ACE2AM_09485; glucose-6-phosphate isomerase: pgi.

## Reaction sequence 6
1) Pyruvate <=> (S)-2-Acetolactate. (S)-2-Acetolactate + CO2 <=> 2 Pyruvate (R00226, EC 2.2.1.6). Catalysed by acetolactate synthase I/II/III large subunit: ilvB (ACE2AM_02595); acetolactate synthase I/III small subunit: ilvN (ACE2AM_02600), ilvN (ACE2AM_06375); acetolactate synthase II small subunit: ilvM (ACE2AM_18210).
2) (S)-2-Acetolactate <=> 3-Hydroxy-3-methyl-2-oxobutanoic acid (R05071, EC 1.1.1.86). Catalysed by ketol-acid reductoisomerase: ilvC (ACE2AM_18185).
3) 3-Hydroxy-3-methyl-2-oxobutanoic acid => (R)-2,3-Dihydroxy-3-methylbutanoate. (R)-2,3-Dihydroxy-3-methylbutanoate + NADP+ <=> 3-Hydroxy-3-methyl-2-oxobutanoic acid + NADPH + H+ (R04440, EC 1.1.1.86). Catalysed by ketol-acid reductoisomerase: ilvC.
- Alternative to steps 2-3: (S)-2-Acetolactate => (R)-2,3-Dihydroxy-3-methylbutanoate. (R)-2,3-Dihydroxy-3-methylbutanoate + NADP+ <=> (S)-2-Acetolactate + NADPH + H+ (R04439, EC 1.1.1.86). Catalysed by ketol-acid reductoisomerase: ilvC.
4) (R)-2,3-Dihydroxy-3-methylbutanoate <=> 3-Methyl-2-oxobutanoic acid. (R)-2,3-Dihydroxy-3-methylbutanoate <=> 3-Methyl-2-oxobutanoic acid + H2O (R04441, EC 4.2.1.9). Catalysed by dihydroxy-acid dehydratase: ilvD (ACE2AM_18200).
5) 3-Methyl-2-oxobutanoic acid <=> L-Valine. L-Valine + 2-Oxoglutarate <=> 3-Methyl-2-oxobutanoic acid + L-Glutamate (R01214, EC 2.6.1.42). Catalysed by branched-chain amino acid aminotransferase: ACE2AM_18205.
6) New starting compound: 2-Oxobutanoate <=> (S)-2-Aceto-2-hydroxybutanoate. Pyruvate + 2-Oxobutanoate <=> (S)-2-Aceto-2-hydroxybutanoate + CO2 (R08648, EC 2.2.1.6). Catalysed by acetolactate synthase I/II/III large subunit: ilvB; acetolactate synthase I/III small subunit: ilvN; acetolactate synthase II small subunit: ilvM.
7) (S)-2-Aceto-2-hydroxybutanoate <=> (R)-3-Hydroxy-3-methyl-2-oxopentanoate (R05069, EC 1.1.1.86). Catalysed by ketol-acid reductoisomerase: ilvC.
8) (R)-3-Hydroxy-3-methyl-2-oxopentanoate => (R)-2,3-Dihydroxy-3-methylpentanoate. (R)-2,3-Dihydroxy-3-methylpentanoate + NADP+ <=> (R)-3-Hydroxy-3-methyl-2-oxopentanoate + NADPH + H+ (R05068, EC 1.1.1.86). Catalysed by ketol-acid reductoisomerase: ilvC.

The pathway described above: Metabolic pathways - Providencia zhejiangensis
KEGG pathway pzn01100
Class: Pathway map
